Metabolic pathways - Abyssicoccus albus (part 4 of 5)
KEGG pathway sbac01100
Organism: Abyssicoccus albus (Prokaryotes > Bacteria > Bacilli > Abyssicoccus)
Projected from a reference pathway through KEGG orthologs, so not all of it need apply to this organism.

## Further reactions
(2E)-Octadecenoyl-[acp] <=> Octadecanoyl-[acyl-carrier protein]. (2E)-Octadecenoyl-[acp] + NADH + H+ <=> Octadecanoyl-[acyl-carrier protein] + NAD+ (R07765, EC 1.3.1.9). Catalysed by enoyl-[acyl-carrier protein] reductase I: BVH56_06370.
Octanoic acid <=> [Lipoyl-carrier protein E2]-N6-octanoyl-L-lysine. ATP + Octanoic acid + Lipoyl-carrier protein E2 <=> [Lipoyl-carrier protein E2]-N6-octanoyl-L-lysine + AMP + Diphosphate (R12429, EC 6.3.1.20). Catalysed by lipoate---protein ligase: BVH56_01205.
CoA <=> Acyl-carrier protein. CoA + Apo-[acyl-carrier protein] <=> Adenosine 3',5'-bisphosphate + Acyl-carrier protein (R01625, EC 2.7.8.7). Catalysed by holo-[acyl-carrier protein] synthase: BVH56_01600.
Propanoyl-CoA <=> Propanoyl phosphate. Propanoyl-CoA + Orthophosphate <=> Propanoyl phosphate + CoA (R00921, EC 2.3.1.8). Catalysed by phosphate acetyltransferase: BVH56_01110.
L-Glutamate <=> L-Glutamine. L-Glutamine + H2O <=> L-Glutamate + Ammonia (R00256, EC 3.5.1.2, 6.3.5.5). Catalysed by carbamoyl-phosphate synthase large subunit: BVH56_05230; carbamoyl-phosphate synthase small subunit: BVH56_05235; phosphoribosylformylglycinamidine synthase subunit PurQ / glutaminase: BVH56_02785.
L-Glutamate <=> D-Glutamate (R00260, EC 5.1.1.3). Catalysed by glutamate racemase: BVH56_05700.
L-Glutamate <=> (S)-1-Pyrroline-5-carboxylate. (S)-1-Pyrroline-5-carboxylate + NAD+ + 2 H2O <=> L-Glutamate + NADH + H+ (R00707, EC 1.2.1.88). Catalysed by 1-pyrroline-5-carboxylate dehydrogenase: BVH56_00245, BVH56_06585.
2-Oxoglutarate <=> L-Glutamate. L-Glutamate + NAD+ + H2O <=> 2-Oxoglutarate + Ammonia + NADH + H+ (R00243, EC 1.4.1.2). Catalysed by glutamate dehydrogenase: BVH56_06575.
(4R)-4-Hydroxy-2-oxoglutarate <=> L-erythro-4-Hydroxyglutamate. L-erythro-4-Hydroxyglutamate + 2-Oxoglutarate <=> (4R)-4-Hydroxy-2-oxoglutarate + L-Glutamate (R05052, EC 2.6.1.1). Catalysed by aspartate aminotransferase: BVH56_04160.
L-erythro-4-Hydroxyglutamate <=> L-1-Pyrroline-3-hydroxy-5-carboxylate. L-1-Pyrroline-3-hydroxy-5-carboxylate + NAD+ + 2 H2O <=> L-erythro-4-Hydroxyglutamate + NADH + H+ (R04444, EC 1.2.1.88). Catalysed by 1-pyrroline-5-carboxylate dehydrogenase: BVH56_00245, BVH56_06585.
L-erythro-4-Hydroxyglutamate <=> L-1-Pyrroline-3-hydroxy-5-carboxylate. L-1-Pyrroline-3-hydroxy-5-carboxylate + NADP+ + 2 H2O <=> L-erythro-4-Hydroxyglutamate + NADPH + H+ (R04445, EC 1.2.1.88). Catalysed by 1-pyrroline-5-carboxylate dehydrogenase: BVH56_00245, BVH56_06585.
L-erythro-4-Hydroxyglutamate <=> L-4-Hydroxyglutamate semialdehyde. L-erythro-4-Hydroxyglutamate + NADH + H+ <=> L-4-Hydroxyglutamate semialdehyde + NAD+ + H2O (R05051, EC 1.2.1.88). Catalysed by 1-pyrroline-5-carboxylate dehydrogenase: BVH56_00245, BVH56_06585.
Pyridoxine <=> Pyridoxine phosphate. ATP + Pyridoxine <=> ADP + Pyridoxine phosphate (R01909, EC 2.7.1.35). Catalysed by pyridoxine kinase: BVH56_07810.
Glycine <=> L-2-Amino-3-oxobutanoic acid. Acetyl-CoA + Glycine <=> CoA + L-2-Amino-3-oxobutanoic acid (R00371, EC 2.3.1.29). Catalysed by glycine C-acetyltransferase: BVH56_07910.
Acetate <=> Acetyl adenylate. ATP + Acetate <=> Diphosphate + Acetyl adenylate (R00316, EC 6.2.1.1). Catalysed by acetyl-CoA synthetase: BVH56_03035.
Acetyl adenylate <=> Acetyl-CoA. Acetyl adenylate + CoA <=> AMP + Acetyl-CoA (R00236, EC 6.2.1.1). Catalysed by acetyl-CoA synthetase: BVH56_03035.
Acetaldehyde <=> Acetate. Acetaldehyde + NAD+ + H2O <=> Acetate + NADH + H+ (R00710, EC 1.2.1.3). Catalysed by aldehyde dehydrogenase (NAD+): BVH56_00400, BVH56_01200, BVH56_03055.
Acetyl phosphate <=> Acetate. Acetyl phosphate + H2O <=> Acetate + Orthophosphate (R00317, EC 3.6.1.7). Catalysed by acylphosphatase: BVH56_04430.
Pyruvate <=> (S)-Lactate. (S)-Lactate + NAD+ <=> Pyruvate + NADH + H+ (R00703, EC 1.1.1.27). Catalysed by L-lactate dehydrogenase: BVH56_01090.
Pyruvate <=> L-Cysteine. L-Cysteine + H2O <=> Hydrogen sulfide + Pyruvate + Ammonia (R00782, EC 4.4.1.1, 4.4.1.13). Catalysed by cysteine-S-conjugate beta-lyase: BVH56_06045; cystathionine gamma-lyase / homocysteine desulfhydrase: BVH56_07765.
L-Cystine <=> Thiocysteine. L-Cystine + H2O <=> Pyruvate + Ammonia + Thiocysteine (R02408, EC 4.4.1.1, 4.4.1.13). Catalysed by cysteine-S-conjugate beta-lyase: BVH56_06045; cystathionine gamma-lyase / homocysteine desulfhydrase: BVH56_07765.
L-Cysteate <=> 3-Sulfopyruvate. L-Cysteate + 2-Oxoglutarate <=> 3-Sulfopyruvate + L-Glutamate (R02433, EC 2.6.1.1). Catalysed by aspartate aminotransferase: BVH56_04160.
D-Alanine <=> D-Alanyl-D-alanine. ATP + 2 D-Alanine <=> ADP + Orthophosphate + D-Alanyl-D-alanine (R01150, EC 6.3.2.4). Catalysed by D-alanine-D-alanine ligase: BVH56_01570.
Pyruvate <=> Mercaptopyruvate. Mercaptopyruvate + Thioredoxin <=> Hydrogen sulfide + Pyruvate + Thioredoxin disulfide (R03105, EC 2.8.1.2). Catalysed by thiosulfate/3-mercaptopyruvate sulfurtransferase: BVH56_04250.
3-Sulfinylpyruvate <=> 3-Sulfino-L-alanine. 3-Sulfino-L-alanine + 2-Oxoglutarate <=> 3-Sulfinylpyruvate + L-Glutamate (R02619, EC 2.6.1.1). Catalysed by aspartate aminotransferase: BVH56_04160.
L-Cysteine + [Enzyme]-cysteine <=> [Enzyme]-S-sulfanylcysteine. [Enzyme]-cysteine + L-Cysteine <=> [Enzyme]-S-sulfanylcysteine + L-Alanine (R07460, EC 2.8.1.7). Catalysed by cysteine desulfurase: BVH56_03310, BVH56_05950.
Mercaptopyruvate <=> L-Cysteine. L-Cysteine + 2-Oxoglutarate <=> Mercaptopyruvate + Glutamate (R00896, EC 2.6.1.1). Catalysed by aspartate aminotransferase: BVH56_04160.
Phosphoenolpyruvate <=> Pyruvate. Nucleoside triphosphate + Pyruvate <=> NDP + Phosphoenolpyruvate (R02320, EC 2.7.1.40). Catalysed by pyruvate kinase: BVH56_05865.
Glyoxylate <=> Glycolate. Glycolate + NAD+ <=> Glyoxylate + NADH + H+ (R00717, EC 1.1.1.26). Catalysed by glyoxylate reductase: BVH56_06710.
2-Oxoglutarate <=> Succinyl-CoA. 2-Oxoglutarate + CoA + NAD+ <=> Succinyl-CoA + CO2 + NADH + H+ (R08549, EC 1.2.1.105). Catalysed by 2-oxoglutarate dehydrogenase E1 component: BVH56_04385; dihydrolipoyl dehydrogenase: BVH56_02905; 2-oxoglutarate dehydrogenase E2 component (dihydrolipoamide succinyltransferase): BVH56_04390.
D-Glutamate <=> D-Glutamine. D-Glutamine + H2O <=> D-Glutamate + Ammonia (R01579, EC 3.5.1.2). Catalysed by phosphoribosylformylglycinamidine synthase subunit PurQ / glutaminase: BVH56_02785.
2-Hydroxy-6-oxoocta-2,4,7-trienoate <=> 3-Vinylcatechol. 3-Vinylcatechol + Oxygen <=> 2-Hydroxy-6-oxoocta-2,4,7-trienoate (R05404, EC 1.13.11.2). Catalysed by catechol 2,3-dioxygenase: BVH56_01740, BVH56_07755.
(S)-Methylmalonate semialdehyde <=> Methylmalonate. (S)-Methylmalonate semialdehyde + NAD+ + H2O <=> Methylmalonate + NADH + H+ (R03869, EC 1.2.1.3). Catalysed by aldehyde dehydrogenase (NAD+): BVH56_00400, BVH56_01200, BVH56_03055.
Itaconate <=> Itaconyl-CoA. ATP + Itaconate + CoA <=> ADP + Orthophosphate + Itaconyl-CoA (R02404, EC 6.2.1.5). Catalysed by succinyl-CoA synthetase alpha subunit: BVH56_04990; succinyl-CoA synthetase beta subunit: BVH56_04995.
Glycerone phosphate <=> Methylglyoxal. Glycerone phosphate <=> Methylglyoxal + Orthophosphate (R01016, EC 4.2.3.3). Catalysed by methylglyoxal synthase: BVH56_04135.
GTP <=> Guanosine 3'-diphosphate 5'-triphosphate. ATP + GTP <=> AMP + Guanosine 3'-diphosphate 5'-triphosphate (R00429, EC 2.7.6.5). Catalysed by GTP diphosphokinase / guanosine-3',5'-bis(diphosphate) 3'-diphosphatase: BVH56_03250; GTP pyrophosphokinase: BVH56_06395.
Guanosine 3'-diphosphate 5'-triphosphate <=> Guanosine 3',5'-bis(diphosphate). Guanosine 3'-diphosphate 5'-triphosphate + H2O <=> Guanosine 3',5'-bis(diphosphate) + Orthophosphate (R03409, EC 3.6.1.11, 3.6.1.40). Catalysed by exopolyphosphatase / guanosine-5'-triphosphate,3'-diphosphate pyrophosphatase: BVH56_02380.
Guanosine 3',5'-bis(diphosphate) <=> GDP. Guanosine 3',5'-bis(diphosphate) + H2O <=> GDP + Diphosphate (R00336, EC 3.1.7.2). Catalysed by GTP diphosphokinase / guanosine-3',5'-bis(diphosphate) 3'-diphosphatase: BVH56_03250.
GDP <=> GTP. GTP + Pyruvate <=> GDP + Phosphoenolpyruvate (R00430, EC 2.7.1.40). Catalysed by pyruvate kinase: BVH56_05865.
Guanine <=> GMP. GMP + Diphosphate <=> Guanine + 5-Phospho-alpha-D-ribose 1-diphosphate (R01229, EC 2.4.2.8). Catalysed by hypoxanthine phosphoribosyltransferase: BVH56_08440.
Xanthine <=> Xanthosine 5'-phosphate. Xanthosine 5'-phosphate + Diphosphate <=> Xanthine + 5-Phospho-alpha-D-ribose 1-diphosphate (R02142, EC 2.4.2.8). Catalysed by hypoxanthine phosphoribosyltransferase: BVH56_08440.
Xanthosine <=> Xanthine. Xanthosine + Orthophosphate <=> Xanthine + alpha-D-Ribose 1-phosphate (R02297, EC 2.4.2.1). Catalysed by purine-nucleoside phosphorylase: BVH56_04355.
dGTP <=> dGMP. dGTP + H2O <=> dGMP + Diphosphate (R01855, EC 3.6.1.-). Catalysed by XTP/dITP diphosphohydrolase: BVH56_05695.
Deoxyguanosine <=> Guanine. Deoxyguanosine + Orthophosphate <=> Guanine + 2-Deoxy-D-ribose 1-phosphate (R01969, EC 2.4.2.1). Catalysed by purine-nucleoside phosphorylase: BVH56_04355.
GTP <=> dGTP. GTP + Formate <=> dGTP + CO2 + H2O (R11633, EC 1.1.98.6). Catalysed by ribonucleoside-triphosphate reductase (formate): BVH56_01800.
Dihydrofolate <=> Folate. Dihydrofolate + NAD+ <=> Folate + NADH + H+ (R02235, EC 1.5.1.3). Catalysed by dihydrofolate reductase: BVH56_04325.
Folate <=> Tetrahydrofolate. Tetrahydrofolate + 2 NAD+ <=> Folate + 2 NADH + 2 H+ (R00937, EC 1.5.1.3). Catalysed by dihydrofolate reductase: BVH56_04325.
Tetrahydrofolate <=> 10-Formyltetrahydrofolate. 10-Formyltetrahydrofolate + H2O <=> Formate + Tetrahydrofolate (R00944, EC 3.5.1.10). Catalysed by formyltetrahydrofolate deformylase: BVH56_02735.
Folinic acid <=> 5,10-Methenyltetrahydrofolate. ATP + Folinic acid + H+ <=> ADP + Orthophosphate + 5,10-Methenyltetrahydrofolate (R02301, EC 6.3.3.2). Catalysed by 5-formyltetrahydrofolate cyclo-ligase: BVH56_03700.
Tetrahydrofolate <=> 10-Formyltetrahydrofolate. L-Methionyl-tRNA + 10-Formyltetrahydrofolate <=> Tetrahydrofolate + N-Formylmethionyl-tRNA (R03940, EC 2.1.2.9). Catalysed by methionyl-tRNA formyltransferase: BVH56_05175.
Tetrahydrofolate <=> 5,10-Methenyltetrahydrofolate. 5'-Phosphoribosylglycinamide + 5,10-Methenyltetrahydrofolate + H2O <=> 5'-Phosphoribosyl-N-formylglycinamide + Tetrahydrofolate (R04326, EC 2.1.2.2). Catalysed by phosphoribosylglycinamide formyltransferase 1: BVH56_02805.
Folate <=> Tetrahydrofolate. Tetrahydrofolate + 2 NADP+ <=> Folate + 2 NADPH + 2 H+ (R00940, EC 1.5.1.3). Catalysed by dihydrofolate reductase: BVH56_04325.
Dihydrofolate <=> Folate. Dihydrofolate + NADP+ <=> Folate + NADPH + H+ (R02236, EC 1.5.1.3). Catalysed by dihydrofolate reductase: BVH56_04325.
Thiosulfate <=> Sulfite. Thiosulfate + Cyanide ion <=> Sulfite + Thiocyanate (R01931, EC 2.8.1.1). Catalysed by thiosulfate/3-mercaptopyruvate sulfurtransferase: BVH56_04250.
P1,P4-Bis(5'-adenosyl)tetraphosphate <=> ADP. P1,P4-Bis(5'-adenosyl)tetraphosphate + H2O <=> 2 ADP (R00125, EC 3.6.1.41). Catalysed by bis(5'-nucleosyl)-tetraphosphatase (symmetrical): BVH56_03410.
Adenosine <=> Adenine. Adenosine + Orthophosphate <=> Adenine + alpha-D-Ribose 1-phosphate (R01561, EC 2.4.2.1). Catalysed by purine-nucleoside phosphorylase: BVH56_04355.
AMP <=> Adenine. AMP + Diphosphate <=> Adenine + 5-Phospho-alpha-D-ribose 1-diphosphate (R00190, EC 2.4.2.7). Catalysed by adenine phosphoribosyltransferase: BVH56_03245.
dATP <=> dADP. dATP + Pyruvate <=> dADP + Phosphoenolpyruvate (R01138, EC 2.7.1.40). Catalysed by pyruvate kinase: BVH56_05865.
dADP <=> dAMP. ATP + dAMP <=> ADP + dADP (R01547, EC 2.7.4.3). Catalysed by adenylate kinase: BVH56_00670.
Deoxyadenosine <=> Adenine. Deoxyadenosine + Orthophosphate <=> Adenine + 2-Deoxy-D-ribose 1-phosphate (R02557, EC 2.4.2.1). Catalysed by purine-nucleoside phosphorylase: BVH56_04355.
dAMP <=> Deoxyadenosine. ATP + Deoxyadenosine <=> ADP + dAMP (R02089, EC 2.7.1.76). Catalysed by deoxyadenosine/deoxycytidine kinase: BVH56_07840.
ATP <=> dATP. ATP + Formate <=> dATP + CO2 + H2O (R11634, EC 1.1.98.6). Catalysed by ribonucleoside-triphosphate reductase (formate): BVH56_01800.
1-(5'-Phosphoribosyl)-5-amino-4-imidazolecarboxamide <=> 5-Amino-4-imidazolecarboxyamide. 1-(5'-Phosphoribosyl)-5-amino-4-imidazolecarboxamide + Diphosphate <=> 5-Amino-4-imidazolecarboxyamide + 5-Phospho-alpha-D-ribose 1-diphosphate (R04378, EC 2.4.2.7). Catalysed by adenine phosphoribosyltransferase: BVH56_03245.
Hypoxanthine <=> Deoxyinosine. Deoxyinosine + Orthophosphate <=> Hypoxanthine + 2-Deoxy-D-ribose 1-phosphate (R02748, EC 2.4.2.1). Catalysed by purine-nucleoside phosphorylase: BVH56_04355.
IMP <=> Hypoxanthine. IMP + Diphosphate <=> Hypoxanthine + 5-Phospho-alpha-D-ribose 1-diphosphate (R01132, EC 2.4.2.8). Catalysed by hypoxanthine phosphoribosyltransferase: BVH56_08440.
Dimethylallyl diphosphate <=> tRNA containing 6-isopentenyladenosine. Dimethylallyl diphosphate + tRNA adenine <=> Diphosphate + tRNA containing 6-isopentenyladenosine (R01122, EC 2.5.1.75). Catalysed by tRNA dimethylallyltransferase: BVH56_04725.
3-Methyl-2-oxobutanoic acid <=> L-Valine. L-Valine + H2O + NAD+ <=> 3-Methyl-2-oxobutanoic acid + Ammonia + NADH + H+ (R01434, EC 1.4.1.9). Catalysed by leucine dehydrogenase: BVH56_03880.
(S)-3-Methyl-2-oxopentanoic acid <=> L-Isoleucine. L-Isoleucine + NAD+ + H2O <=> (S)-3-Methyl-2-oxopentanoic acid + Ammonia + NADH + H+ (R02196, EC 1.4.1.9). Catalysed by leucine dehydrogenase: BVH56_03880.
D-Fructose <=> D-Fructose 6-phosphate. ATP + D-Fructose <=> ADP + D-Fructose 6-phosphate (R00760, EC 2.7.1.4). Catalysed by fructokinase: BVH56_06945.
D-Fructose 1-phosphate <=> Glycerone phosphate. D-Fructose 1-phosphate <=> Glycerone phosphate + D-Glyceraldehyde (R02568, EC 4.1.2.13). Catalysed by fructose-bisphosphate aldolase, class I: BVH56_01815.
D-Fructose 1-phosphate <=> D-Fructose 1,6-bisphosphate. ATP + D-Fructose 1-phosphate <=> ADP + D-Fructose 1,6-bisphosphate (R13203, EC 2.7.1.56). Catalysed by 1-phosphofructokinase: BVH56_01875.
D-Fructose <=> D-Fructose 1-phosphate. Protein N(pi)-phospho-L-histidine + D-Fructose <=> Protein histidine + D-Fructose 1-phosphate (R03232, EC 2.7.1.202). Catalysed by fructose PTS system EIIBC or EIIC component: BVH56_01870.
beta-D-Glucose <=> beta-D-Glucose 6-phosphate. ATP + beta-D-Glucose <=> ADP + beta-D-Glucose 6-phosphate (R01600, EC 2.7.1.2). Catalysed by glucokinase: BVH56_03715.
alpha-D-Glucose 6-phosphate <=> alpha-D-Glucose. Protein N(pi)-phospho-L-histidine + D-Glucose <=> Protein histidine + alpha-D-Glucose 6-phosphate (R02738, EC 2.7.1.199). Catalysed by sugar PTS system EIIA component: BVH56_04345; glucose PTS system EIICBA or EIICB component: BVH56_04515.
Cytidine <=> Uridine. Cytidine + H2O <=> Uridine + Ammonia (R01878, EC 3.5.4.5). Catalysed by cytidine deaminase: BVH56_03540.
Cytidine <=> Cytosine. Cytidine + Orthophosphate <=> Cytosine + alpha-D-Ribose 1-phosphate (R02296, EC 2.4.2.2). Catalysed by pyrimidine-nucleoside phosphorylase: deoA.
CMP <=> Cytidine. ATP + Cytidine <=> ADP + CMP (R00513, EC 2.7.1.48). Catalysed by uridine kinase: BVH56_03370.
CMP <=> Cytidine. UTP + Cytidine <=> UDP + CMP (R00516). Catalysed by uridine kinase: BVH56_03370.
CMP <=> Cytidine. GTP + Cytidine <=> GDP + CMP (R00517, EC 2.7.1.48). Catalysed by uridine kinase: BVH56_03370.
CMP <=> Cytidine. dATP + Cytidine <=> dADP + CMP (R01548). Catalysed by uridine kinase: BVH56_03370.
CMP <=> Cytidine. dGTP + Cytidine <=> dGDP + CMP (R02091). Catalysed by uridine kinase: BVH56_03370.
CMP <=> Cytidine. dCTP + Cytidine <=> dCDP + CMP (R02371). Catalysed by uridine kinase: BVH56_03370.
CMP <=> Cytidine. dUTP + Cytidine <=> dUDP + CMP (R02372). Catalysed by uridine kinase: BVH56_03370.
CDP <=> CMP. ATP + CMP <=> ADP + CDP (R00512, EC 2.7.4.25). Catalysed by CMP/dCMP kinase: BVH56_04020.
dUDP <=> dUMP. ATP + dUMP <=> ADP + dUDP (R02098, EC 2.7.4.9). Catalysed by dTMP kinase: BVH56_08580.
dUMP <=> dCMP. dCMP + H2O <=> dUMP + Ammonia (R01663, EC 3.5.4.12). Catalysed by dCMP deaminase: BVH56_03435.
dUTP <=> UTP. UTP + Formate <=> dUTP + CO2 + H2O (R11635, EC 1.1.98.6). Catalysed by ribonucleoside-triphosphate reductase (formate): BVH56_01800.
CTP <=> dCTP. CTP + Formate <=> dCTP + CO2 + H2O (R11636, EC 1.1.98.6). Catalysed by ribonucleoside-triphosphate reductase (formate): BVH56_01800.
L-Serine <=> Dehydroalanine. L-Serine <=> Dehydroalanine + H2O (R00590, EC 4.3.1.17). Catalysed by L-serine dehydratase: BVH56_06745, BVH56_06750.
L-Serine <=> 5,10-Methylenetetrahydromethanopterin. L-Serine + 5,6,7,8-Tetrahydromethanopterin <=> 5,10-Methylenetetrahydromethanopterin + Glycine + H2O (R09099, EC 2.1.2.1). Catalysed by glycine hydroxymethyltransferase: BVH56_01385.
Uroporphyrinogen I <=> Coproporphyrinogen I. Uroporphyrinogen I <=> Coproporphyrinogen I + 4 CO2 (R04972, EC 4.1.1.37). Catalysed by uroporphyrinogen decarboxylase: BVH56_02480.
Heme <=> Heme O. Heme + H2O + trans,trans-Farnesyl diphosphate <=> Heme O + Diphosphate (R07411, EC 2.5.1.141). Catalysed by heme o synthase: BVH56_02990.
Heme O <=> Heme A. Heme O + H2O + 2 Acceptor <=> Heme A + 2 Reduced acceptor (R07412, EC 1.17.99.9). Catalysed by heme a synthase: BVH56_02985.
Hydroxyproline <=> L-1-Pyrroline-3-hydroxy-5-carboxylate. Hydroxyproline + NAD+ <=> L-1-Pyrroline-3-hydroxy-5-carboxylate + NADH + H+ (R03291, EC 1.5.1.2). Catalysed by pyrroline-5-carboxylate reductase: BVH56_07615.
Hydroxyproline <=> L-1-Pyrroline-3-hydroxy-5-carboxylate. Hydroxyproline + NADP+ <=> L-1-Pyrroline-3-hydroxy-5-carboxylate + NADPH + H+ (R03293, EC 1.5.1.2). Catalysed by pyrroline-5-carboxylate reductase: BVH56_07615.
alpha-D-Ribose 1-phosphate <=> D-Ribose 5-phosphate (R01057, EC 5.4.2.2, 5.4.2.7). Catalysed by phosphoglucomutase: BVH56_06645; phosphopentomutase: BVH56_00740.
UMP <=> Uracil. UMP + Diphosphate <=> Uracil + 5-Phospho-alpha-D-ribose 1-diphosphate (R00966, EC 2.4.2.9). Catalysed by uracil phosphoribosyltransferase: BVH56_01390; pyrimidine operon attenuation protein / uracil phosphoribosyltransferase: BVH56_05255.
UMP <=> Uridine. UTP + Uridine <=> UDP + UMP (R00967). Catalysed by uridine kinase: BVH56_03370.
UMP <=> Uridine. GTP + Uridine <=> GDP + UMP (R00968, EC 2.7.1.48). Catalysed by uridine kinase: BVH56_03370.
UMP <=> Uridine. ITP + Uridine <=> IDP + UMP (R00970). Catalysed by uridine kinase: BVH56_03370.
UMP <=> Uridine. dGTP + Uridine <=> dGDP + UMP (R01880). Catalysed by uridine kinase: BVH56_03370.
UMP <=> Uridine. dTTP + Uridine <=> dTDP + UMP (R02097). Catalysed by uridine kinase: BVH56_03370.
UMP <=> Uridine. dCTP + Uridine <=> dCDP + UMP (R02327). Catalysed by uridine kinase: BVH56_03370.
UMP <=> Uridine. dUTP + Uridine <=> dUDP + UMP (R02332). Catalysed by uridine kinase: BVH56_03370.
Thiamin diphosphate <=> Thiamin monophosphate. Thiamin diphosphate + H2O <=> Thiamin monophosphate + Orthophosphate (R00615, EC 3.6.1.-). Catalysed by ribosome biogenesis GTPase / thiamine phosphate phosphatase: BVH56_05140.
Thiamin diphosphate <=> Thiamin triphosphate. Thiamin diphosphate + ADP <=> Thiamin triphosphate + AMP (R11319, EC 2.7.4.3). Catalysed by adenylate kinase: BVH56_00670.
Inositol 1-phosphate <=> myo-Inositol. Inositol 1-phosphate + H2O <=> myo-Inositol + Orthophosphate (R01185, EC 3.1.3.25). Catalysed by myo-inositol-1(or 4)-monophosphatase: BVH56_02950.
2-Polyprenyl-6-methoxy-1,4-benzoquinone <=> 2-Polyprenyl-3-methyl-6-methoxy-1,4-benzoquinone. 2-Polyprenyl-6-methoxy-1,4-benzoquinone + S-Adenosyl-L-methionine <=> 2-Polyprenyl-3-methyl-6-methoxy-1,4-benzoquinone + S-Adenosyl-L-homocysteine (R08774). Catalysed by demethylmenaquinone methyltransferase / 2-methoxy-6-polyprenyl-1,4-benzoquinol methylase: BVH56_04065.
Links Ubiquinol and Ubiquinone. 2 Ubiquinol + Oxygen + 4 H+ <=> 2 Ubiquinone + 2 H2O + 4 H+ (R11325, EC 7.1.1.7). Catalysed by cytochrome bd ubiquinol oxidase subunit I: BVH56_02855; cytochrome bd ubiquinol oxidase subunit II: BVH56_02860.
L-Homocysteine <=> Hydrogen sulfide. L-Homocysteine + H2O <=> Hydrogen sulfide + Ammonia + 2-Oxobutanoate (R01283, EC 4.4.1.2). Catalysed by cystathionine gamma-lyase / homocysteine desulfhydrase: BVH56_07765.
UDP-N-acetylmuramoyl-L-alanyl-gamma-D-glutamyl-meso-2,6-diaminopimelate <=> UDP-N-acetylmuramoyl-L-alanyl-D-glutamyl-6-carboxy-L-lysyl-D-alanyl-D-alanine. ATP + UDP-N-acetylmuramoyl-L-alanyl-gamma-D-glutamyl-meso-2,6-diaminopimelate + D-Alanyl-D-alanine <=> ADP + Orthophosphate + UDP-N-acetylmuramoyl-L-alanyl-D-glutamyl-6-carboxy-L-lysyl-D-alanyl-D-alanine (R04617, EC 6.3.2.10). Catalysed by UDP-N-acetylmuramoyl-tripeptide--D-alanyl-D-alanine ligase: BVH56_01575.
UDP-N-acetylmuramoyl-L-alanyl-D-glutamyl-6-carboxy-L-lysyl-D-alanyl-D-alanine <=> Undecaprenyl-diphospho-N-acetylmuramoyl-L-alanyl-D-glutamyl-meso-2,6-diaminopimeloyl-D-alanyl-D-alanine. UDP-N-acetylmuramoyl-L-alanyl-D-glutamyl-6-carboxy-L-lysyl-D-alanyl-D-alanine + di-trans,poly-cis-Undecaprenyl phosphate <=> UMP + Undecaprenyl-diphospho-N-acetylmuramoyl-L-alanyl-D-glutamyl-meso-2,6-diaminopimeloyl-D-alanyl-D-alanine (R05630, EC 2.7.8.13). Catalysed by phospho-N-acetylmuramoyl-pentapeptide-transferase: BVH56_05320.
Undecaprenyl-diphospho-N-acetylmuramoyl-L-alanyl-D-glutamyl-meso-2,6-diaminopimeloyl-D-alanyl-D-alanine <=> Undecaprenyl-diphospho-N-acetylmuramoyl-(N-acetylglucosamine)-L-alanyl-D-glutamyl-meso-2,6-diaminopimeloyl-D-alanyl-D-alanine. Undecaprenyl-diphospho-N-acetylmuramoyl-L-alanyl-D-glutamyl-meso-2,6-diaminopimeloyl-D-alanyl-D-alanine + UDP-N-acetyl-alpha-D-glucosamine <=> Undecaprenyl-diphospho-N-acetylmuramoyl-(N-acetylglucosamine)-L-alanyl-D-glutamyl-meso-2,6-diaminopimeloyl-D-alanyl-D-alanine + UDP (R05032, EC 2.4.1.227). Catalysed by UDP-N-acetylglucosamine--N-acetylmuramyl-(pentapeptide) pyrophosphoryl-undecaprenol N-acetylglucosamine transferase: BVH56_04365.
Sucrose <=> D-Glucose + D-Fructose. Sucrose + H2O <=> D-Fructose + D-Glucose (R00801, EC 3.2.1.20, 3.2.1.26). Catalysed by alpha-glucosidase: BVH56_06150; beta-fructofuranosidase: BVH56_06950.
alpha,alpha'-Trehalose 6-phosphate <=> D-Glucose. H2O + alpha,alpha'-Trehalose 6-phosphate <=> D-Glucose + D-Glucose 6-phosphate (R00837, EC 3.2.1.93). Catalysed by trehalose-6-phosphate hydrolase: BVH56_08630.
D-Glucuronolactone <=> D-Glucarate. D-Glucuronolactone + NAD+ + 2 H2O <=> D-Glucarate + NADH + H+ (R02957, EC 1.2.1.3). Catalysed by aldehyde dehydrogenase (NAD+): BVH56_00400, BVH56_01200, BVH56_03055.
Indole-3-acetaldehyde <=> Indole-3-acetate. Indole-3-acetaldehyde + NAD+ + H2O <=> Indole-3-acetate + NADH + H+ (R02678, EC 1.2.1.3). Catalysed by aldehyde dehydrogenase (NAD+): BVH56_00400, BVH56_01200, BVH56_03055.
3-Hydroxyanthranilate <=> Cinnavalininate. 2 3-Hydroxyanthranilate + 4 Oxygen <=> Cinnavalininate + 2 Superoxide + 2 Hydrogen peroxide + 2 H+ (R02670, EC 1.11.1.6). Catalysed by catalase: BVH56_01640.
Nicotinate D-ribonucleotide <=> Nicotinate. Nicotinate D-ribonucleotide + Diphosphate + ADP + Orthophosphate <=> Nicotinate + 5-Phospho-alpha-D-ribose 1-diphosphate + ATP + H2O + H+ (R01724, EC 6.3.4.21). Catalysed by nicotinate phosphoribosyltransferase: BVH56_01965.
Nicotinate D-ribonucleoside <=> Nicotinate. Nicotinate D-ribonucleoside + Orthophosphate <=> Nicotinate + alpha-D-Ribose 1-phosphate + H+ (R02295, EC 2.4.2.1). Catalysed by purine-nucleoside phosphorylase: BVH56_04355.
NAD+ <=> NADP+. ATP + NAD+ <=> ADP + NADP+ (R00104, EC 2.7.1.23). Catalysed by NAD+ kinase: BVH56_05935, BVH56_06390.
dGDP <=> dGTP. dGTP + Pyruvate <=> dGDP + Phosphoenolpyruvate (R01858, EC 2.7.1.40). Catalysed by pyruvate kinase: BVH56_05865.
dGDP <=> dGMP. ATP + dGMP <=> ADP + dGDP (R02090, EC 2.7.4.8). Catalysed by guanylate kinase: BVH56_05195.
dCDP <=> dCMP. ATP + dCMP <=> ADP + dCDP (R01665, EC 2.7.4.25). Catalysed by CMP/dCMP kinase: BVH56_04020.
4-Methyl-2-oxopentanoate <=> L-Leucine. L-Leucine + H2O + NAD+ <=> 4-Methyl-2-oxopentanoate + Ammonia + NADH + H+ (R01088, EC 1.4.1.9). Catalysed by leucine dehydrogenase: BVH56_03880.
L-Alanine <=> Pyruvate. L-Alanine + NAD+ + H2O <=> Pyruvate + Ammonia + NADH + H+ (R00396, EC 1.4.1.1). Catalysed by alanine dehydrogenase: BVH56_05915.
L-Alanine <=> D-Alanine (R00401, EC 5.1.1.1). Catalysed by alanine racemase: BVH56_01605.
2,3-Dihydroxytoluene <=> 2-Hydroxy-6-keto-2,4-heptadienoate. 2,3-Dihydroxytoluene + Oxygen <=> 2-Hydroxy-6-keto-2,4-heptadienoate (R04089, EC 1.13.11.2). Catalysed by catechol 2,3-dioxygenase: BVH56_01740, BVH56_07755.
Pyridoxal phosphate <=> Pyridoxamine phosphate. Pyridoxamine phosphate + H2O + Oxygen <=> Pyridoxal phosphate + Ammonia + Hydrogen peroxide (R00277, EC 1.4.3.5). Catalysed by pyridoxamine 5'-phosphate oxidase: BVH56_00240.
Pyridoxamine phosphate <=> Pyridoxamine. ATP + Pyridoxamine <=> ADP + Pyridoxamine phosphate (R02493, EC 2.7.1.35). Catalysed by pyridoxine kinase: BVH56_07810.
O-Phospho-L-serine <=> L-Cysteine. O-Phospho-L-serine + Hydrogen sulfide <=> L-Cysteine + Orthophosphate (R07274, EC 2.5.1.47). Catalysed by cysteine synthase: BVH56_08425.
Thiamine <=> 5-(2-Hydroxyethyl)-4-methylthiazole + 4-Amino-5-hydroxymethyl-2-methylpyrimidine. Thiamine + H2O <=> 4-Amino-5-hydroxymethyl-2-methylpyrimidine + 5-(2-Hydroxyethyl)-4-methylthiazole + H+ (R02133, EC 3.5.99.2). Catalysed by thiaminase (transcriptional activator TenA): BVH56_00235, BVH56_01490.
4-Amino-5-aminomethyl-2-methylpyrimidine <=> 4-Amino-5-hydroxymethyl-2-methylpyrimidine. 4-Amino-5-aminomethyl-2-methylpyrimidine + H2O <=> 4-Amino-5-hydroxymethyl-2-methylpyrimidine + Ammonia (R09993, EC 3.5.99.2). Catalysed by thiaminase (transcriptional activator TenA): BVH56_00235, BVH56_01490.
Thymine <=> Thymidine. Thymidine + Orthophosphate <=> Thymine + 2-Deoxy-D-ribose 1-phosphate (R01570, EC 2.4.2.2). Catalysed by pyrimidine-nucleoside phosphorylase: deoA.
Thymidine <=> dTMP. ATP + Thymidine <=> ADP + dTMP (R01567, EC 2.7.1.21). Catalysed by thymidine kinase: BVH56_01350.
Biotin <=> Biotinyl-5'-AMP. ATP + Biotin <=> Diphosphate + Biotinyl-5'-AMP (R01074, EC 6.3.4.15). Catalysed by BirA family transcriptional regulator, biotin operon repressor / biotin---[acetyl-CoA-carboxylase] ligase: BVH56_04150.
Biotinyl-5'-AMP <=> Holo-[carboxylase]. Biotinyl-5'-AMP + Apo-[carboxylase] <=> AMP + Holo-[carboxylase] (R05145, EC 6.3.4.15). Catalysed by BirA family transcriptional regulator, biotin operon repressor / biotin---[acetyl-CoA-carboxylase] ligase: BVH56_04150.
HCO3- <=> CO2. HCO3- + H+ <=> CO2 + H2O (R10092, EC 4.2.1.1). Catalysed by carbonic anhydrase: BVH56_02125; carbonic anhydrase: BVH56_06115.
Maltose <=> D-Glucose. Maltose + H2O <=> 2 D-Glucose (R00028, EC 3.2.1.20). Catalysed by alpha-glucosidase: BVH56_06150.
